Geraniol degradation in an organism or community that the file does not name
Subsystem of FNEB6-bin-4_model_KBase_model (celawson87/reverseEcology), a genome-scale metabolic model of an organism or community that the file does not name. It holds 4 reactions and 2 genes.
The model file names no subsystems; reactions are grouped by the subsystem or pathway that their identifiers have in BiGG, VMH, KEGG or MetaCyc, so a group may be only a fragment of its pathway.

1. rxn07875 (rxn07875_c0), EC 1.2.1.-, 1.2.1.86
   H2O + NAD + Geranial ⇌ NADH + 2 H+ + Geranic acid  (cytosol_0)
   Genes: FNEB6-bin-4.genome.CDS.4972

2. rxn07876 (rxn07876_c0), EC 1.2.1.-
   H2O + NAD + (R)-(+)-Citronellal ⇌ NADH + 2 H+ + Citronellate  (cytosol_0)
   Genes: FNEB6-bin-4.genome.CDS.4972

3. rxn07885 (rxn07885_c0), EC 1.2.1.-
   H2O + NAD + (S)-(-)-Citronellal ⇌ NADH + 2 H+ + Citronellate  (cytosol_0)
   Genes: FNEB6-bin-4.genome.CDS.4972

4. 3-hydroxy-5-methylhex-4-enoyl-CoA:NAD+ oxidoreductase (rxn07883_c0), EC 1.1.1.35
   NAD + 3-Hydroxy-5-methylhex-4-enoyl-CoA ⇌ NADH + H+ + 5-Methyl-3-oxo-4-hexenoyl-CoA  (cytosol_0)
   Genes: FNEB6-bin-4.genome.CDS.3966